One subsystem of Path2Models BMID000000140593, a genome-scale metabolic model of Pusillimonas sp. (strain T7-7): 9 reactions and 6 genes.
The model assigns no subsystems; reactions are grouped by the KEGG pathway of their KEGG reaction, so a group may be only a fragment of its pathway. Arrows are two-way because the pipeline did not curate directions.

1. ATP:FMN adenylyltransferase, EC 2.7.7.2
   H(+) + ATP + flavin mononucleotide ⇌ diphosphate(3-) + FAD  (intracellular)
   Genes: PT7_0717
   KEGG R00161

2. GTP 7,8-8,9-dihydrolase (diphosphate-forming), EC 3.5.4.25
   3 H2O + GTP ⇌ 2 H(+) + diphosphate(3-) + formate + 2,5-diamino-4-hydroxy-6-(5-phosphonatoribosylamino)pyrimidine(3-)  (intracellular)
   Genes: PT7_1502 or PT7_3631
   KEGG R00425

3. 2,5-Diamino-6-hydroxy-4-(5-phosphoribosylamino)-pyrimidine 2-aminohydrolase, EC 3.5.4.26
   H(+) + H2O + 2,5-diamino-4-hydroxy-6-(5-phosphonatoribosylamino)pyrimidine(3-) ⇌ NH4(+) + 5-amino-6-(5-phospho-D-ribosylamino)uracil  (intracellular)
   Genes: PT7_3543
   KEGG R03459

4. 5-amino-6-(5-phosphoribitylamino)uracil:NADP+ 1'-oxidoreductase, EC 1.1.1.193
   H(+) + 5-amino-6-(5-phospho-D-ribosylamino)uracil + NADPH ⇌ 5-amino-6-(5-phospho-D-ribitylamino)uracil + NADP(+)  (intracellular)
   Genes: PT7_3543
   KEGG R03458

5. D-ribulose 5-phosphate formate-lyase (L-3,4-dihydroxybutan-2-one 4-phosphate-forming), EC 4.1.99.12
   H(+) + 1-deoxy-L-glycero-tetrulose 4-phosphate + formate ⇌ D-ribulose 5-phosphate(2-)  (intracellular)
   Genes: PT7_3631
   KEGG R07281

6. ATP:riboflavin 5'-phosphotransferase, EC 2.7.1.26
   H(+) + flavin mononucleotide + ADP ⇌ riboflavin + ATP  (intracellular)
   Genes: PT7_0717
   KEGG R00549

7. 6,7-Dimethyl-8-(1-D-ribityl)lumazine:6,7-dimethyl-8-(1-D-ribityl)lumazine 2,3-butanediyltransferase, EC 2.5.1.9
   H(+) + riboflavin + 5-amino-6-(D-ribitylamino)uracil ⇌ H(+) + 2 6,7-dimethyl-8-(1-D-ribityl)lumazine  (intracellular)
   Genes: PT7_3544
   KEGG R00066

8. 5-amino-6-(D-ribitylamino)uracil butanedionetransferase, EC 2.5.1.78, 2.5.1.9
   H(+) + 6,7-dimethyl-8-(1-D-ribityl)lumazine + 2 H2O + phosphate ⇌ H(+) + 1-deoxy-L-glycero-tetrulose 4-phosphate + 5-amino-6-(D-ribitylamino)uracil  (intracellular)
   Genes: PT7_3632
   KEGG R04457

9. CTP:riboflavin 5'-phosphotransferase, EC 2.7.1.161
   H(+) + CDP + flavin mononucleotide ⇌ riboflavin + CTP(3-)  (intracellular)
   Genes: PT7_0717
   KEGG R08574

Genes: PT7_3631, PT7_0717, PT7_1502, PT7_3543, PT7_3632, PT7_3544

Subsystem: Riboflavin metabolism